Pathway: Metabolic pathways - Polyodon spathula (Mississippi paddlefish) (part 2 of 13)
KEGG pathway pspa01100
Organism: Polyodon spathula (Mississippi paddlefish) (Eukaryotes > Animals > Fishes > other Actinopterygii)
Genes are placed on KEGG's reference pathway by orthology. The organism may not use every step.

N-glycan precursor biosynthesis (module M00055, complete in this genome)
13. Dolichyl beta-D-glucosyl phosphate + (GlcNAc)2 (Man)9 (PP-Dol)1 <=> (Glc)1 (GlcNAc)2 (Man)9 (PP-Dol)1. Dolichyl D-glucosyl phosphate + G00007 <=> Dolichyl phosphate + G10598 (R06262, EC 2.4.1.267). Catalysed by alpha-1,3-glucosyltransferase: 121294154.
14. (Glc)1 (GlcNAc)2 (Man)9 (PP-Dol)1 <=> (Glc)2 (GlcNAc)2 (Man)9 (PP-Dol)1. Dolichyl D-glucosyl phosphate + G10598 <=> Dolichyl phosphate + G10599 (R06263, EC 2.4.1.265). Catalysed by alpha-1,3-glucosyltransferase: alg8 (121302828).
15. (Glc)2 (GlcNAc)2 (Man)9 (PP-Dol)1 <=> (Glc)3 (GlcNAc)2 (Man)9 (PP-Dol)1. Dolichyl D-glucosyl phosphate + G10599 <=> Dolichyl phosphate + G00008 (R06264, EC 2.4.1.256). Catalysed by alpha-1,2-glucosyltransferase: 121318335, 121319760.

Citrate cycle (TCA cycle, Krebs cycle) (module M00009, complete in this genome)
1. Acetyl-CoA + Oxaloacetate <=> Citrate. Citrate + CoA <=> Acetyl-CoA + H2O + Oxaloacetate (R00351, EC 2.3.3.1). Catalysed by citrate synthase: cs (121308838).
2. Citrate <=> Isocitrate. Citrate <=> cis-Aconitate + H2O (R01325, EC 4.2.1.3). Catalysed by aconitate hydratase: aco2 (121309313), aco1 (121321697). Then: Isocitrate <=> cis-Aconitate + H2O (R01900, EC 4.2.1.3). Catalysed by aconitate hydratase: aco2, aco1. Alternatively: Citrate <=> Isocitrate (R01324, EC 4.2.1.3). Catalysed by aconitate hydratase: aco2, aco1.
3. Isocitrate <=> 2-Oxoglutarate. Isocitrate + NADP+ <=> Oxalosuccinate + NADPH + H+ (R01899, EC 1.1.1.42). Catalysed by isocitrate dehydrogenase: 121294761, 121299083, 121322476, 121323231. Then: Oxalosuccinate <=> 2-Oxoglutarate + CO2 (R00268, EC 1.1.1.42). Catalysed by isocitrate dehydrogenase: 121294761, 121299083, 121322476, 121323231. Alternatively: Isocitrate + NADP+ <=> 2-Oxoglutarate + CO2 + NADPH + H+ (R00267, EC 1.1.1.42). Catalysed by isocitrate dehydrogenase: 121294761, 121299083, 121322476, 121323231. Alternatively: Isocitrate + NAD+ <=> 2-Oxoglutarate + CO2 + NADH + H+ (R00709, EC 1.1.1.41). Catalysed by isocitrate dehydrogenase (NAD+): 121294783, 121299326, 121304240, 121305501, 121307190, 121321099, 121329224.
4. 2-Oxoglutarate + Enzyme N6-(lipoyl)lysine => [Dihydrolipoyllysine-residue succinyltransferase] S-succinyldihydrolipoyllysine. 2-Oxoglutarate + Thiamin diphosphate <=> 3-Carboxy-1-hydroxypropyl-ThPP + CO2 (R00621, EC 1.2.4.2). Catalysed by 2-oxoglutarate dehydrogenase E1 component: 121302215, 121303098, ogdhl (121321433). Then: 3-Carboxy-1-hydroxypropyl-ThPP + Enzyme N6-(lipoyl)lysine <=> [Dihydrolipoyllysine-residue succinyltransferase] S-succinyldihydrolipoyllysine + Thiamin diphosphate (R03316, EC 1.2.4.2). Catalysed by 2-oxoglutarate dehydrogenase E1 component: 121302215, 121303098, ogdhl. Alternatively: 2-Oxoglutarate + Enzyme N6-(lipoyl)lysine <=> [Dihydrolipoyllysine-residue succinyltransferase] S-succinyldihydrolipoyllysine + CO2 (R01700, EC 1.2.4.2). Catalysed by 2-oxoglutarate dehydrogenase E1 component: 121302215, 121303098, ogdhl.
5. [Dihydrolipoyllysine-residue succinyltransferase] S-succinyldihydrolipoyllysine => Succinyl-CoA + Enzyme N6-(dihydrolipoyl)lysine. Succinyl-CoA + Enzyme N6-(dihydrolipoyl)lysine <=> CoA + [Dihydrolipoyllysine-residue succinyltransferase] S-succinyldihydrolipoyllysine (R02570, EC 2.3.1.61). Catalysed by 2-oxoglutarate dehydrogenase E2 component (dihydrolipoamide succinyltransferase): 121329849.
6. Enzyme N6-(dihydrolipoyl)lysine <=> Enzyme N6-(lipoyl)lysine. Enzyme N6-(dihydrolipoyl)lysine + NAD+ <=> Enzyme N6-(lipoyl)lysine + NADH + H+ (R07618, EC 1.8.1.4). Catalysed by dihydrolipoyl dehydrogenase: 121318328, 121319774.
7. Succinyl-CoA <=> Succinate. GTP + Succinate + CoA <=> GDP + Orthophosphate + Succinyl-CoA (R00432, EC 6.2.1.4). Catalysed by succinyl-CoA synthetase alpha subunit: 121298653, 121331177; succinyl-CoA synthetase beta subunit: 121298436, 121320552, 121327861, 121329082. Alternatively: ITP + Succinate + CoA <=> IDP + Orthophosphate + Succinyl-CoA (R00727, EC 6.2.1.4). Catalysed by succinyl-CoA synthetase alpha subunit: 121298653, 121331177; succinyl-CoA synthetase beta subunit: 121298436, 121320552, 121327861, 121329082.
8. Succinate <=> Fumarate. Quinone + Succinate <=> Hydroquinone + Fumarate (R02164, EC 1.3.5.1). Catalysed by succinate dehydrogenase (ubiquinone) flavoprotein subunit: sdha (121313303); succinate dehydrogenase (ubiquinone) iron-sulfur subunit: 121328240, 121328249; succinate dehydrogenase (ubiquinone) cytochrome b560 subunit: sdhc (121302207); succinate dehydrogenase (ubiquinone) membrane anchor subunit: 121309416.
9. Fumarate <=> (S)-Malate. (S)-Malate <=> Fumarate + H2O (R01082, EC 4.2.1.2). Catalysed by fumarate hydratase, class II: 121315662, 121316733.
10. (S)-Malate <=> Oxaloacetate. (S)-Malate + NAD+ <=> Oxaloacetate + NADH + H+ (R00342, EC 1.1.1.37). Catalysed by malate dehydrogenase: 121316133, 121317257; malate dehydrogenase: mdh2 (121305094).

Pentose phosphate pathway (Pentose phosphate cycle) (module M00004, complete in this genome)
1. beta-D-Glucose 6-phosphate <=> D-Glucono-1,5-lactone 6-phosphate. beta-D-Glucose 6-phosphate + NADP+ <=> D-Glucono-1,5-lactone 6-phosphate + NADPH + H+ (R02736, EC 1.1.1.363, 1.1.1.49). Catalysed by glucose-6-phosphate 1-dehydrogenase: g6pd (121305507), 121329111; hexose-6-phosphate dehydrogenase: h6pd (121328817), 121328964. Alternatively: beta-D-Glucose 6-phosphate + NAD+ <=> D-Glucono-1,5-lactone 6-phosphate + NADH + H+ (R10907, EC 1.1.1.363). Catalysed by glucose-6-phosphate 1-dehydrogenase: g6pd, 121329111.
2. D-Glucono-1,5-lactone 6-phosphate <=> 6-Phospho-D-gluconate. D-Glucono-1,5-lactone 6-phosphate + H2O <=> 6-Phospho-D-gluconate (R02035, EC 3.1.1.31). Catalysed by 6-phosphogluconolactonase: pgls (121310814); hexose-6-phosphate dehydrogenase: h6pd, 121328964.
3. 6-Phospho-D-gluconate <=> D-Ribulose 5-phosphate. 6-Phospho-D-gluconate + NADP+ <=> D-Ribulose 5-phosphate + CO2 + NADPH + H+ (R01528, EC 1.1.1.44). Catalysed by 6-phosphogluconate dehydrogenase: 121328586, 121328634. Alternatively: 6-Phospho-D-gluconate + NAD+ <=> D-Ribulose 5-phosphate + CO2 + NADH + H+ (R10221, EC 1.1.1.343). Catalysed by 6-phosphogluconate dehydrogenase: 121328586, 121328634.
4. D-Ribulose 5-phosphate <=> D-Xylulose 5-phosphate (R01529, EC 5.1.3.1). Catalysed by ribulose-phosphate 3-epimerase: 121322446, 121323641.
5. From the product of step 3: D-Ribulose 5-phosphate <=> D-Ribose 5-phosphate. D-Ribose 5-phosphate <=> D-Ribulose 5-phosphate (R01056, EC 5.3.1.6). Catalysed by ribose 5-phosphate isomerase A: rpia (121294703).
6. D-Ribose 5-phosphate + D-Xylulose 5-phosphate <=> Sedoheptulose 7-phosphate + D-Glyceraldehyde 3-phosphate. Sedoheptulose 7-phosphate + D-Glyceraldehyde 3-phosphate <=> D-Ribose 5-phosphate + D-Xylulose 5-phosphate (R01641, EC 2.2.1.1). Catalysed by transketolase: 121297975, 121328604, 121329084.
7. Sedoheptulose 7-phosphate + D-Glyceraldehyde 3-phosphate <=> D-Erythrose 4-phosphate + D-Fructose 6-phosphate (R08575, EC 2.2.1.2). Catalysed by transaldolase: 121294977, 121330382.
8. D-Erythrose 4-phosphate + D-Xylulose 5-phosphate <=> D-Fructose 6-phosphate + D-Glyceraldehyde 3-phosphate. D-Fructose 6-phosphate + D-Glyceraldehyde 3-phosphate <=> D-Erythrose 4-phosphate + D-Xylulose 5-phosphate (R01067, EC 2.2.1.1). Catalysed by transketolase: 121297975, 121328604, 121329084.
9. D-Fructose 6-phosphate <=> alpha-D-Glucose 6-phosphate. alpha-D-Glucose 6-phosphate <=> D-Fructose 6-phosphate (R13199, EC 5.3.1.9). Catalysed by glucose-6-phosphate isomerase: 121296276, 121325770.
10. alpha-D-Glucose 6-phosphate <=> beta-D-Glucose 6-phosphate (R02739, EC 5.3.1.9). Catalysed by glucose-6-phosphate isomerase: 121296276, 121325770.

Glycolysis (Embden-Meyerhof pathway), glucose => pyruvate (module M00001, complete in this genome)
1. alpha-D-Glucose <=> alpha-D-Glucose 6-phosphate. ATP + alpha-D-Glucose <=> ADP + alpha-D-Glucose 6-phosphate (R01786, EC 2.7.1.1, 2.7.1.2). Catalysed by hexokinase: 121296923, 121297019, 121302348, 121303094, 121321907, 121321908, 121326118, hkdc1 (121326119); glucokinase: 121302068, 121303104. Alternatively: alpha-D-Glucose + ADP <=> alpha-D-Glucose 6-phosphate + AMP (R09085, EC 2.7.1.147). Catalysed by ADP-dependent glucokinase: 121294614, 121299361, 121315374, 121317649.
2. alpha-D-Glucose 6-phosphate <=> D-Fructose 6-phosphate. Reaction R13199 (121296276, 121325770), as in step 9 of module M00004.
3. D-Fructose 6-phosphate <=> D-Fructose 1,6-bisphosphate. ATP + D-Fructose 6-phosphate <=> ADP + D-Fructose 1,6-bisphosphate (R00756, EC 2.7.1.11). Catalysed by 6-phosphofructokinase 1: 121308865, 121310827, 121314084, 121322094, pfklb (121322806).
4. D-Fructose 1,6-bisphosphate <=> Glycerone phosphate + D-Glyceraldehyde 3-phosphate (R01068, EC 4.1.2.13). Catalysed by fructose-bisphosphate aldolase, class I: aldob (121302447), 121305342, 121306824, 121308753.
5. Glycerone phosphate <=> D-Glyceraldehyde 3-phosphate. D-Glyceraldehyde 3-phosphate <=> Glycerone phosphate (R01015, EC 5.3.1.1). Catalysed by triosephosphate isomerase (TIM): tpi1b (121325732).
6. D-Glyceraldehyde 3-phosphate <=> 3-Phospho-D-glyceroyl phosphate. D-Glyceraldehyde 3-phosphate + Orthophosphate + NAD+ <=> 3-Phospho-D-glyceroyl phosphate + NADH + H+ (R01061, EC 1.2.1.12). Catalysed by glyceraldehyde 3-phosphate dehydrogenase (phosphorylating): gapdh (121296488), 121325545; glyceraldehyde-3-phosphate dehydrogenase (phosphorylating), spermatogenic: 121299100, 121304239.
7. 3-Phospho-D-glyceroyl phosphate <=> 3-Phospho-D-glycerate. ATP + 3-Phospho-D-glycerate <=> ADP + 3-Phospho-D-glyceroyl phosphate (R01512, EC 2.7.2.3). Catalysed by phosphoglycerate kinase: 121295652, 121318687.
8. 3-Phospho-D-glycerate <=> 2-Phospho-D-glycerate. 2-Phospho-D-glycerate <=> 3-Phospho-D-glycerate (R01518, EC 5.4.2.11). Catalysed by 2,3-bisphosphoglycerate-dependent phosphoglycerate mutase: 121302446, pgam2 (121303230), 121321793, 121325441; bisphosphoglycerate/phosphoglycerate mutase: 121318552, 121319494.
9. 2-Phospho-D-glycerate <=> Phosphoenolpyruvate. 2-Phospho-D-glycerate <=> Phosphoenolpyruvate + H2O (R00658, EC 4.2.1.11). Catalysed by enolase 1/2/3: eno3 (121305720), 121306524, 121325742, 121328643, 121328854; enolase 4: eno4 (121326057).
10. Phosphoenolpyruvate <=> Pyruvate. ATP + Pyruvate <=> ADP + Phosphoenolpyruvate (R00200, EC 2.7.1.40). Catalysed by pyruvate kinase: 121294682, 121299263, pklr (121307006).

O-glycan biosynthesis, mannose type (core M3) (module M00872, complete in this genome)
1. Dolichyl phosphate D-mannose + [Protein]-L-serine <=> (Man)1 (Ser/Thr)1. Dolichyl phosphate D-mannose + [Protein]-L-serine <=> Dolichyl phosphate + G13027 (R07620, EC 2.4.1.109). Catalysed by dolichyl-phosphate-mannose-protein mannosyltransferase: pomt1 (121309699), pomt2 (121323907).
2. (Man)1 (Ser/Thr)1 <=> (GlcNAc)1 (Man)1 (Ser/Thr)1. UDP-N-acetyl-D-glucosamine + G13027 <=> UDP + G13087 (R11407, EC 2.4.1.312). Catalysed by protein O-mannose beta-1,4-N-acetylglucosaminyltransferase: 121313360, 121314802.
3. (GlcNAc)1 (Man)1 (Ser/Thr)1 <=> O-mannose core M3. G13087 + UDP-N-acetyl-D-galactosamine <=> O-mannose core M3 + UDP (R12292, EC 2.4.1.313). Catalysed by beta-1,3-N-acetylgalactosaminyltransferase 2: 121316077, 121317203.
4. O-mannose core M3 <=> Phospho-core M3. O-mannose core M3 + ATP <=> Phospho-core M3 + ADP (R12293, EC 2.7.1.183). Catalysed by glycoprotein-mannosyl O6-kinase: pomk (121294710).
5. New starting compound: CTP + D-Ribitol 5-phosphate <=> CDP-ribitol. CTP + D-Ribitol 5-phosphate <=> Diphosphate + CDP-ribitol (R02921, EC 2.7.7.40). Catalysed by D-ribitol-5-phosphate cytidylyltransferase: crppa (121313587).
6. CDP-ribitol + Phospho-core M3 <=> (GalNAc)1 (GlcNAc)1 (Man)1 (Rib-ol)1 (P)2 (Ser/Thr)1. Phospho-core M3 + CDP-ribitol <=> G13093 + CMP (R12294, EC 2.7.8.-). Catalysed by fukutin: fktn (121314561).
7. (GalNAc)1 (GlcNAc)1 (Man)1 (Rib-ol)1 (P)2 (Ser/Thr)1 <=> (GalNAc)1 (GlcNAc)1 (Man)1 (Rib-ol)2 (P)3 (Ser/Thr)1. G13093 + CDP-ribitol <=> G13094 + CMP (R12295, EC 2.7.8.-). Catalysed by fukutin-related protein: fkrp (121304954).
8. (GalNAc)1 (GlcNAc)1 (Man)1 (Rib-ol)2 (P)3 (Ser/Thr)1 <=> (GalNAc)1 (GlcNAc)1 (Man)1 (Rib-ol)2 (Xyl)1 (P)3 (Ser/Thr)1. UDP-D-xylose + G13094 <=> UDP + G13095 (R12244, EC 2.4.2.61). Catalysed by alpha-dystroglycan beta1,4-xylosyltransferase: rxylt1 (121319998).
9. (GalNAc)1 (GlcNAc)1 (Man)1 (Rib-ol)2 (Xyl)1 (P)3 (Ser/Thr)1 <=> (GalNAc)1 (GlcA)1 (GlcNAc)1 (Man)1 (Rib-ol)2 (Xyl)1 (P)3 (Ser/Thr)1. G13095 + UDP-D-glucuronate <=> G13096 + UDP (R12296, EC 2.4.1.-). Catalysed by beta-1,4-glucuronyltransferase 1: b4gat1 (121310042).
10. (GalNAc)1 (GlcA)1 (GlcNAc)1 (Man)1 (Rib-ol)2 (Xyl)1 (P)3 (Ser/Thr)1 <=> (GalNAc)1 (GlcA)1 (GlcNAc)1 (Man)1 (Rib-ol)2 (Xyl)2 (P)3 (Ser/Thr)1. G13096 + UDP-D-xylose <=> G13097 + UDP (R12297, EC 2.4.2.-). Catalysed by glycosyltransferase-like protein LARGE: 121294891, 121318500, 121319597, 121329506.
11. (GalNAc)1 (GlcA)1 (GlcNAc)1 (Man)1 (Rib-ol)2 (Xyl)2 (P)3 (Ser/Thr)1 <=> (GalNAc)1 (GlcA)2 (GlcNAc)1 (Man)1 (Rib-ol)2 (Xyl)2 (P)3 (Ser/Thr)1. G13097 + UDP-D-glucuronate <=> G13098 + UDP (R12298, EC 2.4.1.-). Catalysed by glycosyltransferase-like protein LARGE: 121294891, 121318500, 121319597, 121329506.

Lysine degradation, lysine => saccharopine => acetoacetyl-CoA (module M00032, complete in this genome)
1. L-Lysine <=> N6-(L-1,3-Dicarboxypropyl)-L-lysine. N6-(L-1,3-Dicarboxypropyl)-L-lysine + NADP+ + H2O <=> L-Lysine + 2-Oxoglutarate + NADPH + H+ (R00716, EC 1.5.1.8). Catalysed by alpha-aminoadipic semialdehyde synthase: aass (121319777).
2. N6-(L-1,3-Dicarboxypropyl)-L-lysine <=> L-2-Aminoadipate 6-semialdehyde. N6-(L-1,3-Dicarboxypropyl)-L-lysine + NAD+ + H2O <=> L-Glutamate + L-2-Aminoadipate 6-semialdehyde + NADH + H+ (R02313, EC 1.5.1.9). Catalysed by alpha-aminoadipic semialdehyde synthase: aass.
3. L-2-Aminoadipate 6-semialdehyde <=> L-2-Aminoadipate. L-2-Aminoadipate 6-semialdehyde + NAD+ + H2O <=> L-2-Aminoadipate + NADH + H+ (R03102, EC 1.2.1.31). Catalysed by aldehyde dehydrogenase family 7 member A1: aldh7a1 (121302406), 121315548. Alternatively: L-2-Aminoadipate 6-semialdehyde + NADP+ + H2O <=> L-2-Aminoadipate + NADPH + H+ (R03103, EC 1.2.1.31). Catalysed by aldehyde dehydrogenase family 7 member A1: aldh7a1, 121315548.
4. L-2-Aminoadipate <=> 2-Oxoadipate. L-2-Aminoadipate + 2-Oxoglutarate <=> 2-Oxoadipate + L-Glutamate (R01939, EC 2.6.1.39). Catalysed by kynurenine/2-aminoadipate aminotransferase: aadat (121328812).
5. 2-Oxoadipate + Enzyme N6-(lipoyl)lysine => [Dihydrolipoyllysine-residue succinyltransferase] S-glutaryldihydrolipoyllysine. 2-Oxoadipate + Enzyme N6-(lipoyl)lysine <=> [Dihydrolipoyllysine-residue succinyltransferase] S-glutaryldihydrolipoyllysine + CO2 (R01940, EC 1.2.4.-). Catalysed by 2-oxoadipate dehydrogenase E1 component: 121318271. Alternatively: 2-Oxoadipate + Thiamin diphosphate <=> 4-Carboxy-1-hydroxybutyryl-ThPP + CO2 (R13166, EC 1.2.4.-). Catalysed by 2-oxoadipate dehydrogenase E1 component: 121318271. Then: 4-Carboxy-1-hydroxybutyryl-ThPP + Enzyme N6-(lipoyl)lysine <=> [Dihydrolipoyllysine-residue succinyltransferase] S-glutaryldihydrolipoyllysine + Thiamin diphosphate (R13167, EC 1.2.4.-). Catalysed by 2-oxoadipate dehydrogenase E1 component: 121318271.
6. [Dihydrolipoyllysine-residue succinyltransferase] S-glutaryldihydrolipoyllysine => Glutaryl-CoA. Glutaryl-CoA + Enzyme N6-(dihydrolipoyl)lysine <=> CoA + [Dihydrolipoyllysine-residue succinyltransferase] S-glutaryldihydrolipoyllysine (R02571, EC 2.3.1.61). Catalysed by 2-oxoglutarate dehydrogenase E2 component (dihydrolipoamide succinyltransferase): 121329849.
  Alternative to steps 5-6: 2-Oxoadipate <=> Glutaryl-CoA. 2-Oxoadipate + CoA + NAD+ <=> Glutaryl-CoA + CO2 + NADH + H+ (R01933, EC 1.2.1.-). Catalysed by dihydrolipoyl dehydrogenase: 121318328, 121319774; 2-oxoglutarate dehydrogenase E2 component (dihydrolipoamide succinyltransferase): 121329849; 2-oxoadipate dehydrogenase E1 component: 121318271.
7. New starting compound: Enzyme N6-(dihydrolipoyl)lysine <=> Enzyme N6-(lipoyl)lysine. Reaction R07618 (121318328, 121319774), as in step 6 of module M00009.
8. From the product of step 6: Glutaryl-CoA <=> Crotonoyl-CoA. Glutaryl-CoA + Electron-transferring flavoprotein <=> Crotonoyl-CoA + Reduced electron-transferring flavoprotein + CO2 (R02488, EC 1.3.8.6). Catalysed by glutaryl-CoA dehydrogenase: gcdha (121310183).
9. Crotonoyl-CoA <=> (S)-3-Hydroxybutanoyl-CoA. Reaction R03026 (121321807, 121325197, ehhadh, 121315588, 121317462), as in step 26 of module M00087.
10. (S)-3-Hydroxybutanoyl-CoA <=> Acetoacetyl-CoA. Reaction R01975 (hadh, ehhadh), as in step 27 of module M00087.

Methionine salvage pathway (module M00034, complete in this genome)
1. L-Methionine <=> S-Adenosyl-L-methionine. Orthophosphate + Diphosphate + S-Adenosyl-L-methionine <=> ATP + L-Methionine + H2O (R00177, EC 2.5.1.6). Catalysed by S-adenosylmethionine synthetase: 121297419, 121302336, mat2aa (121303127), mat2al (121316571), 121324678, mat1a (121325926).
2. S-Adenosyl-L-methionine <=> S-Adenosylmethioninamine. S-Adenosyl-L-methionine + H+ <=> S-Adenosylmethioninamine + CO2 (R00178, EC 4.1.1.50). Catalysed by S-adenosylmethionine decarboxylase: amd1 (121315484), 121317569.
3. S-Adenosylmethioninamine <=> 5'-Methylthioadenosine. S-Adenosylmethioninamine + Putrescine <=> 5'-Methylthioadenosine + Spermidine (R01920, EC 2.5.1.16). Catalysed by spermidine synthase: 121328760, 121328837.
4. 5'-Methylthioadenosine <=> 5-Methylthio-D-ribose. Reaction R01401. No gene is listed for this step.
5. 5-Methylthio-D-ribose <=> S-Methyl-5-thio-D-ribose 1-phosphate. Reaction R04143. No gene is listed for this step.
  Alternative to steps 4-5: 5'-Methylthioadenosine <=> S-Methyl-5-thio-D-ribose 1-phosphate. 5'-Methylthioadenosine + Orthophosphate <=> Adenine + S-Methyl-5-thio-D-ribose 1-phosphate (R01402, EC 2.4.2.28). Catalysed by 5'-methylthioadenosine phosphorylase: 121296210, 121322096; purine-nucleoside/S-methyl-5'-thioadenosine phosphorylase / adenosine deaminase: lacc1 (121320973).
6. S-Methyl-5-thio-D-ribose 1-phosphate <=> S-Methyl-5-thio-D-ribulose 1-phosphate (R04420, EC 5.3.1.23). Catalysed by methylthioribose-1-phosphate isomerase: mri1 (121304567).
7. S-Methyl-5-thio-D-ribulose 1-phosphate <=> 2,3-Diketo-5-methylthiopentyl-1-phosphate. S-Methyl-5-thio-D-ribulose 1-phosphate <=> 2,3-Diketo-5-methylthiopentyl-1-phosphate + H2O (R07392, EC 4.2.1.109). Catalysed by methylthioribulose-1-phosphate dehydratase: 121329557.
8. 2,3-Diketo-5-methylthiopentyl-1-phosphate <=> 2-Hydroxy-3-keto-5-methylthiopentenyl-1-phosphate. Reaction R07393. No gene is listed for this step.
9. 2-Hydroxy-3-keto-5-methylthiopentenyl-1-phosphate <=> 1,2-Dihydroxy-5-(methylthio)pent-1-en-3-one. Reaction R07394. No gene is listed for this step.
  Alternative to steps 8-9: 2,3-Diketo-5-methylthiopentyl-1-phosphate <=> 1,2-Dihydroxy-5-(methylthio)pent-1-en-3-one. 2,3-Diketo-5-methylthiopentyl-1-phosphate + H2O <=> 1,2-Dihydroxy-5-(methylthio)pent-1-en-3-one + Orthophosphate (R07395, EC 3.1.3.77). Catalysed by enolase-phosphatase E1: 121301235, enoph1 (121316504).
10. 1,2-Dihydroxy-5-(methylthio)pent-1-en-3-one <=> 4-Methylthio-2-oxobutanoic acid. 1,2-Dihydroxy-5-(methylthio)pent-1-en-3-one + Oxygen <=> 4-Methylthio-2-oxobutanoic acid + Formate (R07364, EC 1.13.11.54). Catalysed by 1,2-dihydroxy-3-keto-5-methylthiopentene dioxygenase: adi1 (121317552).
11. 4-Methylthio-2-oxobutanoic acid <=> L-Methionine. 4-Methylthio-2-oxobutanoic acid + L-Glutamate <=> L-Methionine + 2-Oxoglutarate (R07396, EC 2.6.1.5). Catalysed by tyrosine aminotransferase: 121296569, 121325490.

Leucine degradation, leucine => acetoacetate + acetyl-CoA (module M00036, complete in this genome)
1. L-Leucine <=> 4-Methyl-2-oxopentanoate. L-Leucine + 2-Oxoglutarate <=> 4-Methyl-2-oxopentanoate + L-Glutamate (R01090, EC 2.6.1.42). Catalysed by branched-chain amino acid aminotransferase: 121305960, 121318383, 121319717.
2. 4-Methyl-2-oxopentanoate + Enzyme N6-(lipoyl)lysine => [Dihydrolipoyllysine-residue (2-methylpropanoyl)transferase] S-(3-methylbutanoyl)dihydrolipoyllysine. 4-Methyl-2-oxopentanoate + Thiamin diphosphate <=> 3-Methyl-1-hydroxybutyl-ThPP + CO2 (R07601, EC 1.2.4.4). Catalysed by 2-oxoisovalerate dehydrogenase E1 component subunit alpha: bckdha (121304918); 2-oxoisovalerate dehydrogenase E1 component subunit beta: 121316259, 121317387. Then: 3-Methyl-1-hydroxybutyl-ThPP + Enzyme N6-(lipoyl)lysine <=> [Dihydrolipoyllysine-residue (2-methylpropanoyl)transferase] S-(3-methylbutanoyl)dihydrolipoyllysine + Thiamin diphosphate (R07602, EC 1.2.4.4). Catalysed by 2-oxoisovalerate dehydrogenase E1 component subunit alpha: bckdha; 2-oxoisovalerate dehydrogenase E1 component subunit beta: 121316259, 121317387.
3. [Dihydrolipoyllysine-residue (2-methylpropanoyl)transferase] S-(3-methylbutanoyl)dihydrolipoyllysine <=> 3-Methylbutanoyl-CoA + Enzyme N6-(dihydrolipoyl)lysine. 3-Methylbutanoyl-CoA + Enzyme N6-(dihydrolipoyl)lysine <=> CoA + [Dihydrolipoyllysine-residue (2-methylpropanoyl)transferase] S-(3-methylbutanoyl)dihydrolipoyllysine (R04097, EC 2.3.1.168). Catalysed by 2-oxoisovalerate dehydrogenase E2 component (dihydrolipoyl transacylase): dbt (121294095).
4. Enzyme N6-(dihydrolipoyl)lysine <=> Enzyme N6-(lipoyl)lysine. Reaction R07618 (121318328, 121319774), as in step 6 of module M00009.
5. From the product of step 3: 3-Methylbutanoyl-CoA <=> 3-Methylcrotonyl-CoA. 3-Methylbutanoyl-CoA + FAD <=> 3-Methylcrotonyl-CoA + FADH2 (R04095, EC 1.3.8.4, 1.3.8.7). Catalysed by acyl-CoA dehydrogenase: acadm, 121330726; isovaleryl-CoA dehydrogenase: 121324611, 121330271.
6. 3-Methylcrotonyl-CoA <=> 3-Methylglutaconyl-CoA. ATP + 3-Methylcrotonyl-CoA + HCO3- <=> ADP + Orthophosphate + 3-Methylglutaconyl-CoA (R04138, EC 6.4.1.4). Catalysed by 3-methylcrotonyl-CoA carboxylase alpha subunit: 121323518, 121327347; 3-methylcrotonyl-CoA carboxylase beta subunit: 121305600, 121313315, si:ch211-198n5.11 (121326872).
7. 3-Methylglutaconyl-CoA <=> (S)-3-Hydroxy-3-methylglutaryl-CoA. (S)-3-Hydroxy-3-methylglutaryl-CoA <=> 3-Methylglutaconyl-CoA + H2O (R02085, EC 4.2.1.18). Catalysed by methylglutaconyl-CoA hydratase: 121302193, 121315703.
8. (S)-3-Hydroxy-3-methylglutaryl-CoA <=> Acetoacetate. (S)-3-Hydroxy-3-methylglutaryl-CoA <=> Acetyl-CoA + Acetoacetate (R01360, EC 4.1.3.4). Catalysed by hydroxymethylglutaryl-CoA lyase: hmgcl (121303383), hmgcll1 (121315747).

Gluconeogenesis, oxaloacetate => fructose-6P (module M00003, complete in this genome)
1. Oxaloacetate <=> Phosphoenolpyruvate. GTP + Oxaloacetate <=> GDP + Phosphoenolpyruvate + CO2 (R00431, EC 4.1.1.32). Catalysed by phosphoenolpyruvate carboxykinase (GTP): 121298464, pck2 (121305155), 121319441. Alternatively: ITP + Oxaloacetate <=> IDP + Phosphoenolpyruvate + CO2 (R00726, EC 4.1.1.32). Catalysed by phosphoenolpyruvate carboxykinase (GTP): 121298464, pck2, 121319441.
2. Phosphoenolpyruvate <=> 2-Phospho-D-glycerate. Reaction R00658 (eno3, 121306524, 121325742, 121328643, 121328854, eno4), as in step 9 of module M00001.
3. 2-Phospho-D-glycerate <=> 3-Phospho-D-glycerate. Reaction R01518 (121302446, pgam2, 121321793, 121325441, 121318552, 121319494), as in step 8 of module M00001.
4. 3-Phospho-D-glycerate <=> 3-Phospho-D-glyceroyl phosphate. Reaction R01512 (121295652, 121318687), as in step 7 of module M00001.
5. 3-Phospho-D-glyceroyl phosphate <=> D-Glyceraldehyde 3-phosphate. Reaction R01061 (gapdh, 121325545, 121299100, 121304239), as in step 6 of module M00001.
6. D-Glyceraldehyde 3-phosphate <=> Glycerone phosphate. Reaction R01015 (tpi1b), as in step 5 of module M00001.
7. Glycerone phosphate + D-Glyceraldehyde 3-phosphate <=> D-Fructose 1,6-bisphosphate. Reaction R01068 (aldob, 121305342, 121306824, 121308753), as in step 4 of module M00001.
8. D-Fructose 1,6-bisphosphate <=> D-Fructose 6-phosphate. D-Fructose 1,6-bisphosphate + H2O <=> D-Fructose 6-phosphate + Orthophosphate (R00762, EC 3.1.3.11). Catalysed by fructose-1,6-bisphosphatase I: 121300302, 121300312, 121317224, 121317239.

N-glycan biosynthesis, complex type (module M00075, complete in this genome)
1. (GlcNAc)3 (Man)5 (Asn)1 <=> (GlcNAc)3 (Man)3 (Asn)1. G00013 + 2 H2O <=> G00014 + 2 alpha-D-Mannose (R05984, EC 3.2.1.114). Catalysed by alpha-mannosidase II: 121294610, 121299015, 121301854, 121315950.
2. (GlcNAc)3 (Man)3 (Asn)1 <=> (GlcNAc)4 (Man)3 (Asn)1. UDP-N-acetyl-D-glucosamine + G00014 <=> UDP + G00015 (R05985, EC 2.4.1.143). Catalysed by alpha-1,6-mannosyl-glycoprotein beta-1,2-N-acetylglucosaminyltransferase: si:ch73-91k6.2 (121315985), 121324269, 121330054.
3. (GlcNAc)4 (Man)3 (Asn)1 <=> (GlcNAc)5 (Man)3 (Asn)1. UDP-N-acetyl-D-glucosamine + G00015 <=> UDP + G00019 (R05986, EC 2.4.1.144). Catalysed by beta-1,4-mannosyl-glycoprotein beta-1,4-N-acetylglucosaminyltransferase: mgat3b (121306103).
4. From the product of step 2: (GlcNAc)4 (Man)3 (Asn)1 <=> (GlcNAc)5 (Man)3 (Asn)1. UDP-N-acetyl-D-glucosamine + G00015 <=> UDP + G00020 (R05987, EC 2.4.1.145). Catalysed by alpha-1,3-mannosylglycoprotein beta-1,4-N-acetylglucosaminyltransferase A/B: 121297157, mgat4a (121320505), 121324457, 121325107, 121327920, 121330486.
5. (GlcNAc)5 (Man)3 (Asn)1 <=> (GlcNAc)6 (Man)3 (Asn)1. UDP-N-acetyl-D-glucosamine + G00020 <=> UDP + G00021 (R05991, EC 2.4.1.155). Catalysed by alpha-1,3(6)-mannosylglycoprotein beta-1,6-N-acetyl-glucosaminyltransferase: 121322345, 121322621; mannosyl alpha-1,6-glycoprotein beta-1,6-N-acetyl-glucosaminyltransferase, isozyme B: 121295472, 121296100.
6. (GlcNAc)6 (Man)3 (Asn)1 <=> (GlcNAc)7 (Man)3 (Asn)1. UDP-N-acetyl-D-glucosamine + G00021 <=> UDP + G00022 (R05992, EC 2.4.1.201). Catalysed by alpha-1,3-mannosylglycoprotein beta-1,4-N-acetylglucosaminyltransferase C: 121299730, 121300191, mgat4c (121318495), 121320295, 121330096.
7. From the product of step 2: (GlcNAc)4 (Man)3 (Asn)1 <=> Core fucose. GDP-L-fucose + G00015 <=> GDP + Core fucose (R05988, EC 2.4.1.68). Catalysed by glycoprotein 6-alpha-L-fucosyltransferase: 121324521, 121330142.
8. Core fucose <=> (Gal)2 (GlcNAc)4 (LFuc)1 (Man)3 (Asn)1. 2 UDP-D-galactose + Core fucose <=> 2 UDP + G00017 (R05989, EC 2.4.1.38). Catalysed by beta-1,4-galactosyltransferase 1: 121294868, 121323269; beta-1,4-galactosyltransferase 2: 121326361, b4galt2 (121330481); beta-1,4-galactosyltransferase 3: 121298694, 121304234, b4galt3 (121305383), 121320354.
9. (Gal)2 (GlcNAc)4 (LFuc)1 (Man)3 (Asn)1 <=> DS 3. 2 CMP-N-acetylneuraminate + G00017 <=> 2 CMP + DS 3 (R05990, EC 2.4.3.1). Catalysed by beta-galactoside alpha-2,6-sialyltransferase (sialyltransferase 1): 121306614, 121322737, 121326348.

Adenine ribonucleotide degradation, AMP => Urate (module M00958, complete in this genome)
1. AMP <=> IMP. AMP + H2O <=> IMP + Ammonia (R00181, EC 3.5.4.6). Catalysed by AMP deaminase: ampd3b (121294788), 121299675, ampd1 (121299809), 121299812, 121329887.
2. IMP <=> Inosine. IMP + H2O <=> Inosine + Orthophosphate (R01126, EC 3.1.3.5). Catalysed by 5'-nucleotidase: 121295113, 121295425, 121303196, 121308378, 121315597, 121317453, 121321731, 121325129, 121330991; 5'-nucleotidase: nt5e (121315429), 121317614.
3. From the substrate of step 1: AMP <=> Adenosine. AMP + H2O <=> Adenosine + Orthophosphate (R00183, EC 3.1.3.5). Catalysed by 5'-nucleotidase: 121295113, 121295425, 121303196, 121308378, 121315597, 121317453, 121321731, 121325129, 121330991; 5'-nucleotidase: nt5e, 121317614.
4. Adenosine <=> Inosine. Adenosine + H2O <=> Inosine + Ammonia (R01560, EC 3.5.4.4). Catalysed by adenosine deaminase: ada (121297969); purine-nucleoside/S-methyl-5'-thioadenosine phosphorylase / adenosine deaminase: lacc1; adenosine deaminase CECR1: 121318587.
5. Inosine <=> Hypoxanthine. Inosine + Orthophosphate <=> Hypoxanthine + alpha-D-Ribose 1-phosphate (R01863, EC 2.4.2.1). Catalysed by purine-nucleoside phosphorylase: 121296674, 121305304, 121307396, 121313195, 121314993, pnp4a (121319436), pnp6 (121325273); purine-nucleoside/S-methyl-5'-thioadenosine phosphorylase / adenosine deaminase: lacc1.
6. Hypoxanthine <=> Xanthine. Hypoxanthine + NAD+ + H2O <=> Xanthine + NADH + H+ (R01768, EC 1.17.1.4). Catalysed by xanthine dehydrogenase/oxidase: xdh (121315990). Alternatively: Hypoxanthine + Oxygen + H2O <=> Xanthine + Hydrogen peroxide (R01769, EC 1.17.3.2). Catalysed by xanthine dehydrogenase/oxidase: xdh.
7. Xanthine <=> Urate. Xanthine + NAD+ + H2O <=> Urate + NADH + H+ (R02103, EC 1.17.1.4). Catalysed by xanthine dehydrogenase/oxidase: xdh. Alternatively: Xanthine + H2O + Oxygen <=> Urate + Hydrogen peroxide (R02107, EC 1.17.3.2). Catalysed by xanthine dehydrogenase/oxidase: xdh.

Deoxyribonucleotide biosynthesis, ADP/GDP/CDP/UDP => dATP/dGTP/dCTP/dUTP (module M00053, complete in this genome)
1. ADP <=> dADP. dADP + Thioredoxin disulfide + H2O <=> Thioredoxin + ADP (R02017, EC 1.17.4.1). Catalysed by ribonucleoside-diphosphate reductase subunit M1: rrm1 (121302884); ribonucleoside-diphosphate reductase subunit M2: 121308376, rrm2b (121314935), 121315396, 121317530.
2. dADP <=> dATP. ATP + dADP <=> ADP + dATP (R01137, EC 2.7.4.6). Catalysed by nucleoside-diphosphate kinase: 121295623, 121295624, 121296075, 121296076, nme3 (121300880), nme6 (121317359), 121320577, 121327756, nme4 (121331028); adenylate/nucleoside-diphosphate kinase: ak9 (121315640).
3. New starting compound: GDP <=> dGDP. dGDP + Thioredoxin disulfide + H2O <=> GDP + Thioredoxin (R02019, EC 1.17.4.1). Catalysed by ribonucleoside-diphosphate reductase subunit M1: rrm1; ribonucleoside-diphosphate reductase subunit M2: 121308376, rrm2b, 121315396, 121317530.
4. dGDP <=> dGTP. ATP + dGDP <=> ADP + dGTP (R01857, EC 2.7.4.6). Catalysed by nucleoside-diphosphate kinase: 121295623, 121295624, 121296075, 121296076, nme3, nme6, 121320577, 121327756, nme4; adenylate/nucleoside-diphosphate kinase: ak9.
5. New starting compound: CDP <=> dCDP. dCDP + Thioredoxin disulfide + H2O <=> Thioredoxin + CDP (R02024, EC 1.17.4.1). Catalysed by ribonucleoside-diphosphate reductase subunit M1: rrm1; ribonucleoside-diphosphate reductase subunit M2: 121308376, rrm2b, 121315396, 121317530.
6. dCDP <=> dCTP. ATP + dCDP <=> ADP + dCTP (R02326, EC 2.7.4.6). Catalysed by nucleoside-diphosphate kinase: 121295623, 121295624, 121296075, 121296076, nme3, nme6, 121320577, 121327756, nme4; adenylate/nucleoside-diphosphate kinase: ak9.
7. New starting compound: UDP <=> dUDP. dUDP + Thioredoxin disulfide + H2O <=> Thioredoxin + UDP (R02018, EC 1.17.4.1). Catalysed by ribonucleoside-diphosphate reductase subunit M1: rrm1; ribonucleoside-diphosphate reductase subunit M2: 121308376, rrm2b, 121315396, 121317530.
8. dUDP <=> dUTP. ATP + dUDP <=> ADP + dUTP (R02331, EC 2.7.4.6). Catalysed by nucleoside-diphosphate kinase: 121295623, 121295624, 121296075, 121296076, nme3, nme6, 121320577, 121327756, nme4; adenylate/nucleoside-diphosphate kinase: ak9.

Glucuronate pathway (uronate pathway) (module M00014, complete in this genome)
1. UDP-glucose <=> UDP-glucuronate. UDP-glucose + H2O + 2 NAD+ <=> UDP-glucuronate + 2 NADH + 2 H+ (R00286, EC 1.1.1.22). Catalysed by UDPglucose 6-dehydrogenase: 121297315, 121324927, 121329294.
2. UDP-glucuronate <=> beta-D-Glucuronoside. UDP-glucuronate + ROH <=> UDP + beta-D-Glucuronoside (R01383, EC 2.4.1.17). Catalysed by glucuronosyltransferase: 121303270, 121305567, 121310710, 121311957, 121319346, 121322356, 121323076, 121329293.
3. beta-D-Glucuronoside <=> D-Glucuronate. H2O + beta-D-Glucuronoside <=> D-Glucuronate + Alcohol (R01478, EC 3.2.1.31). Catalysed by beta-glucuronidase: gusb (121308567); klotho: 121302611.
4. D-Glucuronate <=> L-Gulonate. L-Gulonate + NADP+ <=> D-Glucuronate + NADPH + H+ (R01481, EC 1.1.1.2). Catalysed by alcohol dehydrogenase (NADP+): akr1a1b (121327379), akr1a1a (121328243).
5. L-Gulonate <=> 3-Dehydro-L-gulonate. L-Gulonate + NAD+ <=> 3-Dehydro-L-gulonate + NADH + H+ (R02640, EC 1.1.1.45). Catalysed by L-gulonate 3-dehydrogenase: cryl1 (121320467), 121327669.
6. 3-Dehydro-L-gulonate <=> L-Xylulose. Reaction R01905. No gene is listed for this step.
7. L-Xylulose <=> Xylitol. Xylitol + NADP+ <=> L-Xylulose + NADPH + H+ (R01904, EC 1.1.1.10). Catalysed by L-xylulose reductase: dcxr (121295763).
8. Xylitol <=> D-Xylulose. Xylitol + NAD+ <=> D-Xylulose + NADH + H+ (R01896, EC 1.1.1.14). Catalysed by L-iditol 2-dehydrogenase: 121294309, sord (121299080).
9. D-Xylulose <=> D-Xylulose 5-phosphate. ATP + D-Xylulose <=> ADP + D-Xylulose 5-phosphate (R01639, EC 2.7.1.17). Catalysed by xylulokinase: xylb (121314045).
